One subsystem of Bacteroides thetaiotaomicron 7330 (maitevs/proyecto_redes), a genome-scale metabolic model of Bacteroides thetaiotaomicron: 5 reactions.
The model file names no subsystems; reactions are grouped by the subsystem or pathway that their identifiers have in BiGG, VMH, KEGG or MetaCyc, so a group may be only a fragment of its pathway.

1. Hydrogen:ferredoxin oxidoreductase
   Reduced-Ferredoxin => Oxidized-Ferredoxin + Hydrogen  (cytosol)

2. ATP synthase (four protons for one ATP), periplasmatic
   ADP [cytosol] + 4 H+ [periplasm] + phosphate [cytosol] => ATP-energy [cytosol] + H2O [cytosol] + 3 H+ [cytosol]

3. NADH dehydrogenase (ubiquinone-8 & 3.5 protons), periplasmatic
   4.5 H+ [cytosol] + NADH [cytosol] + Ubiquinone-8 [cytosol] => 3.5 H+ [periplasm] + NAD+ [cytosol] + Ubiquinol-8 [cytosol]

4. NADH dehydrogenase (menaquinone-8 & 2 protons), periplasmatic
   3 H+ [cytosol] + Menaquinone 8 [cytosol] + NADH [cytosol] => 2 H+ [periplasm] + Menaquinol 8 [cytosol] + NAD+ [cytosol]

5. NADH dehydrogenase (demethylmenaquinone-8 & 2.8 protons), periplasmatic
   2-Demethylmenaquinone 8 [cytosol] + 3.8 H+ [cytosol] + NADH [cytosol] => 2-Demethylmenaquinol 8 [cytosol] + 2.8 H+ [periplasm] + NAD+ [cytosol]

Subsystem: Respiration